Pathway: Nitrogen cycle - Bacillus toyonensis
KEGG pathway bty01310
Organism: Bacillus toyonensis (Prokaryotes > Bacteria > Bacilli > Bacillus)
Projected from a reference pathway through KEGG orthologs, so not all of it need apply to this organism.
Class: Pathway map

This map is essentially the same as map00910 Nitrogen metabolism, but an emphasis here is how chemical compounds are transformed as a biogeochemical cycle and how different microorganisms are involved in specific transformation processes represented by KEGG module M numbers. They include: nitrogen fixation of converting atmospheric nitrogen to ammonia by diazotrophs, such as Rhizobium and Klebsiella, nitrification or oxidation of ammonia to nitrite and nitrate by denitrifying bacteria, such as Nitrosospira, denitrification or reduction of nitrate ultimately to molecular nitrogen by denitrifying bacteria, such as Pseudomonas, dissimilatory nitrate reduction from nitrate to ammonia by many bacteria including Enterobacteria, and annamox or anaerobic ammonium oxidation for conversion of nitrite and ammonium ion directly to molecular nitrogen by certain Planctomycetota. In the nitrogen cycle, eukaryotes are involved only in the energy-consuming assimilatory nitrate reduction. More details of organism groups responsible for each transformation step can be viewed from Taxonomy mapping.

## Assimilatory nitrate reduction, nitrate => ammonia (module M00531, partly present)
Step 1: Nitrate => Nitrite. Nitrite + Acceptor + H2O <=> Nitrate + Reduced acceptor (R00798, EC 1.7.99.-). Catalysed by nitrate reductase / nitrite oxidoreductase, alpha subunit: Btoyo_4697; nitrate reductase / nitrite oxidoreductase, beta subunit: Btoyo_4698; nitrate reductase gamma subunit: Btoyo_4700.
Step 2: Nitrite => Ammonia. Ammonia + 2 H2O + 6 Oxidized ferredoxin <=> Nitrite + 6 Reduced ferredoxin + 6 H+ (R00790, EC 1.7.7.1). Catalysed by ferredoxin-nitrite reductase: Btoyo_4065. Alternatively: Ammonia + 3 NAD+ + 2 H2O <=> Nitrite + 3 NADH + 3 H+ (R00787, EC 1.7.1.4). Catalysed by nitrite reductase [NAD(P)H] small subunit: Btoyo_4712; nitrite reductase [NAD(P)H] large subunit: Btoyo_4713. Alternatively: Ammonia + 3 NADP+ + 2 H2O <=> Nitrite + 3 NADPH + 3 H+ (R00789, EC 1.7.1.4). Catalysed by nitrite reductase [NAD(P)H] small subunit: Btoyo_4712; nitrite reductase [NAD(P)H] large subunit: Btoyo_4713.

## Further reactions
Nitrate => Nitrite. Nitrate + Hydroquinone <=> Nitrite + Quinone + H2O (R09497, EC 1.7.5.1). Catalysed by nitrate reductase / nitrite oxidoreductase, alpha subunit: Btoyo_4697; nitrate reductase / nitrite oxidoreductase, beta subunit: Btoyo_4698; nitrate reductase gamma subunit: Btoyo_4700.
